Metabolic pathways - Bradyrhizobium barranii subsp. barranii (part 1 of 10)
KEGG pathway bban01100
Organism: Bradyrhizobium barranii subsp. barranii (Prokaryotes > Bacteria > Alphaproteobacteria > Bradyrhizobium)
Genes are placed on KEGG's reference pathway by orthology. The organism may not use every step.
Class: Pathway map

## Fatty acid biosynthesis, elongation (module M00083, complete in this genome)
1) Acetyl-[acyl-carrier protein] + Malonyl-[acyl-carrier protein] <=> Acetoacetyl-[acp]. Acetyl-[acyl-carrier protein] + Malonyl-[acyl-carrier protein] <=> Acetoacetyl-[acp] + CO2 + Acyl-carrier protein (R04355, EC 2.3.1.179, 2.3.1.41). Catalysed by 3-oxoacyl-[acyl-carrier-protein] synthase I: fabB (J4G43_000340); 3-oxoacyl-[acyl-carrier-protein] synthase II: J4G43_020995, J4G43_021000, fabF (J4G43_023215).
2) Acetoacetyl-[acp] <=> (3R)-3-Hydroxybutanoyl-[acyl-carrier protein]. (3R)-3-Hydroxybutanoyl-[acyl-carrier protein] + NADP+ <=> Acetoacetyl-[acp] + NADPH + H+ (R04533, EC 1.1.1.100). Catalysed by 3-oxoacyl-[acyl-carrier protein] reductase: J4G43_004705, J4G43_007305, J4G43_011960, J4G43_015865, J4G43_017240, fabG (J4G43_023205), J4G43_033815, J4G43_038810, J4G43_044550, J4G43_046340, J4G43_046345, J4G43_047900, J4G43_047955, J4G43_048950, J4G43_050035.
3) (3R)-3-Hydroxybutanoyl-[acyl-carrier protein] <=> But-2-enoyl-[acyl-carrier protein]. (3R)-3-Hydroxybutanoyl-[acyl-carrier protein] <=> But-2-enoyl-[acyl-carrier protein] + H2O (R04428, EC 4.2.1.59). Catalysed by 3-hydroxyacyl-[acyl-carrier protein] dehydratase / trans-2-decenoyl-[acyl-carrier protein] isomerase: fabA (J4G43_000345), fabA (J4G43_024940); 3-hydroxyacyl-[acyl-carrier-protein] dehydratase: J4G43_021005, fabZ (J4G43_029260).
4) But-2-enoyl-[acyl-carrier protein] <=> Butyryl-[acp]. Butyryl-[acp] + NAD+ <=> But-2-enoyl-[acyl-carrier protein] + NADH + H+ (R04429, EC 1.3.1.9). Catalysed by enoyl-[acyl-carrier protein] reductase I: fabI (J4G43_000335), fabI (J4G43_014535), fabI (J4G43_027265). Alternatively: Butyryl-[acp] + NADP+ <=> But-2-enoyl-[acyl-carrier protein] + NADPH + H+ (R04430, EC 1.3.1.10). Catalysed by enoyl-[acyl-carrier protein] reductase I: fabI.
5) Butyryl-[acp] + Malonyl-[acyl-carrier protein] <=> 3-Oxohexanoyl-[acp]. Butyryl-[acp] + Malonyl-[acyl-carrier protein] <=> 3-Oxohexanoyl-[acp] + CO2 + Acyl-carrier protein (R04952, EC 2.3.1.179, 2.3.1.41). Catalysed by 3-oxoacyl-[acyl-carrier-protein] synthase I: fabB; 3-oxoacyl-[acyl-carrier-protein] synthase II: J4G43_020995, J4G43_021000, fabF.
6) 3-Oxohexanoyl-[acp] <=> (3R)-3-Hydroxyhexanoyl-[acyl-carrier protein]. (3R)-3-Hydroxyhexanoyl-[acyl-carrier protein] + NADP+ <=> 3-Oxohexanoyl-[acp] + NADPH + H+ (R04953, EC 1.1.1.100). Catalysed by 3-oxoacyl-[acyl-carrier protein] reductase: J4G43_004705, J4G43_007305, J4G43_011960, J4G43_015865, J4G43_017240, fabG, J4G43_033815, J4G43_038810, J4G43_044550, J4G43_046340, J4G43_046345, J4G43_047900, J4G43_047955, J4G43_048950, J4G43_050035.
7) (3R)-3-Hydroxyhexanoyl-[acyl-carrier protein] <=> trans-Hex-2-enoyl-[acp]. (3R)-3-Hydroxyhexanoyl-[acyl-carrier protein] <=> trans-Hex-2-enoyl-[acp] + H2O (R04954, EC 4.2.1.59). Catalysed by 3-hydroxyacyl-[acyl-carrier protein] dehydratase / trans-2-decenoyl-[acyl-carrier protein] isomerase: fabA; 3-hydroxyacyl-[acyl-carrier-protein] dehydratase: J4G43_021005, fabZ.
8) trans-Hex-2-enoyl-[acp] <=> Hexanoyl-[acp]. Hexanoyl-[acp] + NAD+ <=> trans-Hex-2-enoyl-[acp] + NADH + H+ (R04955, EC 1.3.1.9). Catalysed by enoyl-[acyl-carrier protein] reductase I: fabI. Alternatively: Hexanoyl-[acp] + NADP+ <=> trans-Hex-2-enoyl-[acp] + NADPH + H+ (R04956, EC 1.3.1.10). Catalysed by enoyl-[acyl-carrier protein] reductase I: fabI.
9) Hexanoyl-[acp] + Malonyl-[acyl-carrier protein] <=> 3-Oxooctanoyl-[acp]. Hexanoyl-[acp] + Malonyl-[acyl-carrier protein] <=> 3-Oxooctanoyl-[acp] + CO2 + Acyl-carrier protein (R04957, EC 2.3.1.179, 2.3.1.41). Catalysed by 3-oxoacyl-[acyl-carrier-protein] synthase I: fabB; 3-oxoacyl-[acyl-carrier-protein] synthase II: J4G43_020995, J4G43_021000, fabF.
10) 3-Oxooctanoyl-[acp] <=> (3R)-3-Hydroxyoctanoyl-[acyl-carrier protein]. (3R)-3-Hydroxyoctanoyl-[acyl-carrier protein] + NADP+ <=> 3-Oxooctanoyl-[acp] + NADPH + H+ (R04536, EC 1.1.1.100). Catalysed by 3-oxoacyl-[acyl-carrier protein] reductase: J4G43_004705, J4G43_007305, J4G43_011960, J4G43_015865, J4G43_017240, fabG, J4G43_033815, J4G43_038810, J4G43_044550, J4G43_046340, J4G43_046345, J4G43_047900, J4G43_047955, J4G43_048950, J4G43_050035.
11) (3R)-3-Hydroxyoctanoyl-[acyl-carrier protein] <=> trans-Oct-2-enoyl-[acp]. (3R)-3-Hydroxyoctanoyl-[acyl-carrier protein] <=> trans-Oct-2-enoyl-[acp] + H2O (R04537, EC 4.2.1.59). Catalysed by 3-hydroxyacyl-[acyl-carrier protein] dehydratase / trans-2-decenoyl-[acyl-carrier protein] isomerase: fabA; 3-hydroxyacyl-[acyl-carrier-protein] dehydratase: J4G43_021005, fabZ.
12) trans-Oct-2-enoyl-[acp] <=> Octanoyl-[acp]. Octanoyl-[acp] + NAD+ <=> trans-Oct-2-enoyl-[acp] + NADH + H+ (R04958, EC 1.3.1.9). Catalysed by enoyl-[acyl-carrier protein] reductase I: fabI. Alternatively: Octanoyl-[acp] + NADP+ <=> trans-Oct-2-enoyl-[acp] + NADPH + H+ (R04959, EC 1.3.1.10). Catalysed by enoyl-[acyl-carrier protein] reductase I: fabI.
13) Octanoyl-[acp] + Malonyl-[acyl-carrier protein] <=> 3-Oxodecanoyl-[acp]. Octanoyl-[acp] + Malonyl-[acyl-carrier protein] <=> 3-Oxodecanoyl-[acp] + CO2 + Acyl-carrier protein (R04960, EC 2.3.1.179, 2.3.1.41). Catalysed by 3-oxoacyl-[acyl-carrier-protein] synthase I: fabB; 3-oxoacyl-[acyl-carrier-protein] synthase II: J4G43_020995, J4G43_021000, fabF.
14) 3-Oxodecanoyl-[acp] <=> (3R)-3-Hydroxydecanoyl-[acyl-carrier protein]. (3R)-3-Hydroxydecanoyl-[acyl-carrier protein] + NADP+ <=> 3-Oxodecanoyl-[acp] + NADPH (R04534, EC 1.1.1.100). Catalysed by 3-oxoacyl-[acyl-carrier protein] reductase: J4G43_004705, J4G43_007305, J4G43_011960, J4G43_015865, J4G43_017240, fabG, J4G43_033815, J4G43_038810, J4G43_044550, J4G43_046340, J4G43_046345, J4G43_047900, J4G43_047955, J4G43_048950, J4G43_050035.
15) (3R)-3-Hydroxydecanoyl-[acyl-carrier protein] <=> trans-Dec-2-enoyl-[acp]. (3R)-3-Hydroxydecanoyl-[acyl-carrier protein] <=> trans-Dec-2-enoyl-[acp] + H2O (R04535, EC 4.2.1.59). Catalysed by 3-hydroxyacyl-[acyl-carrier protein] dehydratase / trans-2-decenoyl-[acyl-carrier protein] isomerase: fabA; 3-hydroxyacyl-[acyl-carrier-protein] dehydratase: J4G43_021005, fabZ.
16) trans-Dec-2-enoyl-[acp] <=> Decanoyl-[acp]. Decanoyl-[acp] + NAD+ <=> trans-Dec-2-enoyl-[acp] + NADH + H+ (R04961, EC 1.3.1.9). Catalysed by enoyl-[acyl-carrier protein] reductase I: fabI. Alternatively: Decanoyl-[acp] + NADP+ <=> trans-Dec-2-enoyl-[acp] + NADPH + H+ (R04962, EC 1.3.1.10). Catalysed by enoyl-[acyl-carrier protein] reductase I: fabI.
17) Decanoyl-[acp] + Malonyl-[acyl-carrier protein] <=> 3-Oxododecanoyl-[acp]. Decanoyl-[acp] + Malonyl-[acyl-carrier protein] <=> 3-Oxododecanoyl-[acp] + CO2 + Acyl-carrier protein (R04963, EC 2.3.1.179, 2.3.1.41). Catalysed by 3-oxoacyl-[acyl-carrier-protein] synthase I: fabB; 3-oxoacyl-[acyl-carrier-protein] synthase II: J4G43_020995, J4G43_021000, fabF.
18) 3-Oxododecanoyl-[acp] <=> (3R)-3-Hydroxydodecanoyl-[acyl-carrier protein]. (3R)-3-Hydroxydodecanoyl-[acyl-carrier protein] + NADP+ <=> 3-Oxododecanoyl-[acp] + NADPH + H+ (R04964, EC 1.1.1.100). Catalysed by 3-oxoacyl-[acyl-carrier protein] reductase: J4G43_004705, J4G43_007305, J4G43_011960, J4G43_015865, J4G43_017240, fabG, J4G43_033815, J4G43_038810, J4G43_044550, J4G43_046340, J4G43_046345, J4G43_047900, J4G43_047955, J4G43_048950, J4G43_050035.
19) (3R)-3-Hydroxydodecanoyl-[acyl-carrier protein] <=> trans-Dodec-2-enoyl-[acp]. (3R)-3-Hydroxydodecanoyl-[acyl-carrier protein] <=> trans-Dodec-2-enoyl-[acp] + H2O (R04965, EC 4.2.1.59). Catalysed by 3-hydroxyacyl-[acyl-carrier protein] dehydratase / trans-2-decenoyl-[acyl-carrier protein] isomerase: fabA; 3-hydroxyacyl-[acyl-carrier-protein] dehydratase: J4G43_021005, fabZ.
20) trans-Dodec-2-enoyl-[acp] <=> Dodecanoyl-[acyl-carrier protein]. Dodecanoyl-[acyl-carrier protein] + NAD+ <=> trans-Dodec-2-enoyl-[acp] + NADH + H+ (R04724, EC 1.3.1.9). Catalysed by enoyl-[acyl-carrier protein] reductase I: fabI. Alternatively: Dodecanoyl-[acyl-carrier protein] + NADP+ <=> trans-Dodec-2-enoyl-[acp] + NADPH + H+ (R04725, EC 1.3.1.10). Catalysed by enoyl-[acyl-carrier protein] reductase I: fabI.
21) Dodecanoyl-[acyl-carrier protein] + Malonyl-[acyl-carrier protein] <=> 3-Oxotetradecanoyl-[acp]. Dodecanoyl-[acyl-carrier protein] + Malonyl-[acyl-carrier protein] <=> 3-Oxotetradecanoyl-[acp] + CO2 + Acyl-carrier protein (R04726, EC 2.3.1.179, 2.3.1.41). Catalysed by 3-oxoacyl-[acyl-carrier-protein] synthase I: fabB; 3-oxoacyl-[acyl-carrier-protein] synthase II: J4G43_020995, J4G43_021000, fabF.
22) 3-Oxotetradecanoyl-[acp] <=> (3R)-3-Hydroxytetradecanoyl-[acyl-carrier protein]. (3R)-3-Hydroxytetradecanoyl-[acyl-carrier protein] + NADP+ <=> 3-Oxotetradecanoyl-[acp] + NADPH + H+ (R04566, EC 1.1.1.100). Catalysed by 3-oxoacyl-[acyl-carrier protein] reductase: J4G43_004705, J4G43_007305, J4G43_011960, J4G43_015865, J4G43_017240, fabG, J4G43_033815, J4G43_038810, J4G43_044550, J4G43_046340, J4G43_046345, J4G43_047900, J4G43_047955, J4G43_048950, J4G43_050035.
23) (3R)-3-Hydroxytetradecanoyl-[acyl-carrier protein] <=> trans-Tetradec-2-enoyl-[acp]. (3R)-3-Hydroxytetradecanoyl-[acyl-carrier protein] <=> trans-Tetradec-2-enoyl-[acp] + H2O (R04568, EC 4.2.1.59). Catalysed by 3-hydroxyacyl-[acyl-carrier protein] dehydratase / trans-2-decenoyl-[acyl-carrier protein] isomerase: fabA; 3-hydroxyacyl-[acyl-carrier-protein] dehydratase: J4G43_021005, fabZ.
24) trans-Tetradec-2-enoyl-[acp] <=> Tetradecanoyl-[acp]. Tetradecanoyl-[acp] + NAD+ <=> trans-Tetradec-2-enoyl-[acp] + NADH + H+ (R04966, EC 1.3.1.9). Catalysed by enoyl-[acyl-carrier protein] reductase I: fabI. Alternatively: Tetradecanoyl-[acp] + NADP+ <=> trans-Tetradec-2-enoyl-[acp] + NADPH + H+ (R04967, EC 1.3.1.10). Catalysed by enoyl-[acyl-carrier protein] reductase I: fabI.
25) Tetradecanoyl-[acp] + Malonyl-[acyl-carrier protein] <=> 3-Oxohexadecanoyl-[acp]. Tetradecanoyl-[acp] + Malonyl-[acyl-carrier protein] <=> 3-Oxohexadecanoyl-[acp] + CO2 + Acyl-carrier protein (R04968, EC 2.3.1.179, 2.3.1.41). Catalysed by 3-oxoacyl-[acyl-carrier-protein] synthase I: fabB; 3-oxoacyl-[acyl-carrier-protein] synthase II: J4G43_020995, J4G43_021000, fabF.
26) 3-Oxohexadecanoyl-[acp] <=> (3R)-3-Hydroxypalmitoyl-[acyl-carrier protein]. (3R)-3-Hydroxypalmitoyl-[acyl-carrier protein] + NADP+ <=> 3-Oxohexadecanoyl-[acp] + NADPH + H+ (R04543, EC 1.1.1.100). Catalysed by 3-oxoacyl-[acyl-carrier protein] reductase: J4G43_004705, J4G43_007305, J4G43_011960, J4G43_015865, J4G43_017240, fabG, J4G43_033815, J4G43_038810, J4G43_044550, J4G43_046340, J4G43_046345, J4G43_047900, J4G43_047955, J4G43_048950, J4G43_050035.
27) (3R)-3-Hydroxypalmitoyl-[acyl-carrier protein] <=> trans-Hexadec-2-enoyl-[acp]. (3R)-3-Hydroxypalmitoyl-[acyl-carrier protein] <=> trans-Hexadec-2-enoyl-[acp] + H2O (R04544, EC 4.2.1.59). Catalysed by 3-hydroxyacyl-[acyl-carrier protein] dehydratase / trans-2-decenoyl-[acyl-carrier protein] isomerase: fabA; 3-hydroxyacyl-[acyl-carrier-protein] dehydratase: J4G43_021005, fabZ.
28) trans-Hexadec-2-enoyl-[acp] <=> Hexadecanoyl-[acp]. Hexadecanoyl-[acp] + NAD+ <=> trans-Hexadec-2-enoyl-[acp] + NADH + H+ (R04969, EC 1.3.1.9). Catalysed by enoyl-[acyl-carrier protein] reductase I: fabI. Alternatively: Hexadecanoyl-[acp] + NADP+ <=> trans-Hexadec-2-enoyl-[acp] + NADPH + H+ (R04970, EC 1.3.1.10). Catalysed by enoyl-[acyl-carrier protein] reductase I: fabI.

## beta-Oxidation (module M00087, complete in this genome)
1) Palmitoyl-CoA <=> trans-Hexadec-2-enoyl-CoA. Palmitoyl-CoA + FAD <=> trans-Hexadec-2-enoyl-CoA + FADH2 (R01279, EC 1.3.8.7, 1.3.99.-). Catalysed by acyl-CoA dehydrogenase: J4G43_011085, J4G43_011235, J4G43_016815, J4G43_016850, J4G43_017060, J4G43_021295, J4G43_032540, J4G43_041775, J4G43_049230, J4G43_050040, J4G43_051170, J4G43_051305; acyl-CoA dehydrogenase: J4G43_013320.
2) trans-Hexadec-2-enoyl-CoA <=> (S)-3-Hydroxyhexadecanoyl-CoA. (S)-3-Hydroxyhexadecanoyl-CoA <=> trans-Hexadec-2-enoyl-CoA + H2O (R04738, EC 4.2.1.17). Catalysed by enoyl-CoA hydratase: J4G43_017280; 3-hydroxyacyl-CoA dehydrogenase / enoyl-CoA hydratase / 3-hydroxybutyryl-CoA epimerase: J4G43_013330, J4G43_048690.
3) (S)-3-Hydroxyhexadecanoyl-CoA <=> 3-Oxopalmitoyl-CoA. (S)-3-Hydroxyhexadecanoyl-CoA + NAD+ <=> 3-Oxopalmitoyl-CoA + NADH + H+ (R04737, EC 1.1.1.35). Catalysed by 3-hydroxyacyl-CoA dehydrogenase / enoyl-CoA hydratase / 3-hydroxybutyryl-CoA epimerase: J4G43_013330, J4G43_048690; 3-hydroxyacyl-CoA dehydrogenase: J4G43_046790.
4) 3-Oxopalmitoyl-CoA <=> Tetradecanoyl-CoA + Acetyl-CoA. Tetradecanoyl-CoA + Acetyl-CoA <=> CoA + 3-Oxopalmitoyl-CoA (R03991, EC 2.3.1.16). Catalysed by acetyl-CoA acyltransferase: J4G43_007190, J4G43_008990, J4G43_046780.
5) Tetradecanoyl-CoA <=> trans-Tetradec-2-enoyl-CoA. Tetradecanoyl-CoA + FAD <=> trans-Tetradec-2-enoyl-CoA + FADH2 (R03990, EC 1.3.8.7, 1.3.99.-). Catalysed by acyl-CoA dehydrogenase: J4G43_011085, J4G43_011235, J4G43_016815, J4G43_016850, J4G43_017060, J4G43_021295, J4G43_032540, J4G43_041775, J4G43_049230, J4G43_050040, J4G43_051170, J4G43_051305; acyl-CoA dehydrogenase: J4G43_013320.
6) trans-Tetradec-2-enoyl-CoA <=> (S)-3-Hydroxytetradecanoyl-CoA. (S)-3-Hydroxytetradecanoyl-CoA <=> trans-Tetradec-2-enoyl-CoA + H2O (R04740, EC 4.2.1.17). Catalysed by enoyl-CoA hydratase: J4G43_017280; 3-hydroxyacyl-CoA dehydrogenase / enoyl-CoA hydratase / 3-hydroxybutyryl-CoA epimerase: J4G43_013330, J4G43_048690.
7) (S)-3-Hydroxytetradecanoyl-CoA <=> 3-Oxotetradecanoyl-CoA. (S)-3-Hydroxytetradecanoyl-CoA + NAD+ <=> 3-Oxotetradecanoyl-CoA + NADH (R04739, EC 1.1.1.35). Catalysed by 3-hydroxyacyl-CoA dehydrogenase / enoyl-CoA hydratase / 3-hydroxybutyryl-CoA epimerase: J4G43_013330, J4G43_048690; 3-hydroxyacyl-CoA dehydrogenase: J4G43_046790.
8) 3-Oxotetradecanoyl-CoA <=> Lauroyl-CoA + Acetyl-CoA. Lauroyl-CoA + Acetyl-CoA <=> CoA + 3-Oxotetradecanoyl-CoA (R03858, EC 2.3.1.16). Catalysed by acetyl-CoA acyltransferase: J4G43_007190, J4G43_008990, J4G43_046780.
9) Lauroyl-CoA <=> 2-trans-Dodecenoyl-CoA. Lauroyl-CoA + FAD <=> 2-trans-Dodecenoyl-CoA + FADH2 (R03857, EC 1.3.8.7, 1.3.99.-). Catalysed by acyl-CoA dehydrogenase: J4G43_011085, J4G43_011235, J4G43_016815, J4G43_016850, J4G43_017060, J4G43_021295, J4G43_032540, J4G43_041775, J4G43_049230, J4G43_050040, J4G43_051170, J4G43_051305; acyl-CoA dehydrogenase: J4G43_013320.
10) 2-trans-Dodecenoyl-CoA <=> (S)-3-Hydroxydodecanoyl-CoA. (S)-3-Hydroxydodecanoyl-CoA <=> 2-trans-Dodecenoyl-CoA + H2O (R04170, EC 4.2.1.17). Catalysed by enoyl-CoA hydratase: J4G43_017280; 3-hydroxyacyl-CoA dehydrogenase / enoyl-CoA hydratase / 3-hydroxybutyryl-CoA epimerase: J4G43_013330, J4G43_048690.
11) (S)-3-Hydroxydodecanoyl-CoA <=> 3-Oxododecanoyl-CoA. (S)-3-Hydroxydodecanoyl-CoA + NAD+ <=> 3-Oxododecanoyl-CoA + NADH + H+ (R04741, EC 1.1.1.35). Catalysed by 3-hydroxyacyl-CoA dehydrogenase / enoyl-CoA hydratase / 3-hydroxybutyryl-CoA epimerase: J4G43_013330, J4G43_048690; 3-hydroxyacyl-CoA dehydrogenase: J4G43_046790.
12) 3-Oxododecanoyl-CoA <=> Decanoyl-CoA + Acetyl-CoA. Decanoyl-CoA + Acetyl-CoA <=> CoA + 3-Oxododecanoyl-CoA (R04742, EC 2.3.1.16). Catalysed by acetyl-CoA acyltransferase: J4G43_007190, J4G43_008990, J4G43_046780.
13) Decanoyl-CoA <=> trans-Dec-2-enoyl-CoA. Decanoyl-CoA + FAD <=> trans-Dec-2-enoyl-CoA + FADH2 (R04754, EC 1.3.8.7, 1.3.99.-). Catalysed by acyl-CoA dehydrogenase: J4G43_011085, J4G43_011235, J4G43_016815, J4G43_016850, J4G43_017060, J4G43_021295, J4G43_032540, J4G43_041775, J4G43_049230, J4G43_050040, J4G43_051170, J4G43_051305; acyl-CoA dehydrogenase: J4G43_013320.
14) trans-Dec-2-enoyl-CoA <=> (S)-Hydroxydecanoyl-CoA. (S)-Hydroxydecanoyl-CoA <=> trans-Dec-2-enoyl-CoA + H2O (R04744, EC 4.2.1.17). Catalysed by enoyl-CoA hydratase: J4G43_017280; 3-hydroxyacyl-CoA dehydrogenase / enoyl-CoA hydratase / 3-hydroxybutyryl-CoA epimerase: J4G43_013330, J4G43_048690.
15) (S)-Hydroxydecanoyl-CoA <=> 3-Oxodecanoyl-CoA. (S)-Hydroxydecanoyl-CoA + NAD+ <=> 3-Oxodecanoyl-CoA + NADH + H+ (R04743, EC 1.1.1.35). Catalysed by 3-hydroxyacyl-CoA dehydrogenase: J4G43_046790.
16) 3-Oxodecanoyl-CoA <=> Octanoyl-CoA + Acetyl-CoA. Octanoyl-CoA + Acetyl-CoA <=> CoA + 3-Oxodecanoyl-CoA (R03778, EC 2.3.1.16). Catalysed by acetyl-CoA acyltransferase: J4G43_007190, J4G43_008990, J4G43_046780.
17) Octanoyl-CoA <=> trans-Oct-2-enoyl-CoA. Octanoyl-CoA + FAD <=> trans-Oct-2-enoyl-CoA + FADH2 (R03777, EC 1.3.8.7, 1.3.99.-). Catalysed by acyl-CoA dehydrogenase: J4G43_011085, J4G43_011235, J4G43_016815, J4G43_016850, J4G43_017060, J4G43_021295, J4G43_032540, J4G43_041775, J4G43_049230, J4G43_050040, J4G43_051170, J4G43_051305; acyl-CoA dehydrogenase: J4G43_013320.
18) trans-Oct-2-enoyl-CoA <=> (S)-3-Hydroxyoctanoyl-CoA. (S)-3-Hydroxyoctanoyl-CoA <=> trans-Oct-2-enoyl-CoA + H2O (R04746, EC 4.2.1.17). Catalysed by enoyl-CoA hydratase: J4G43_017280; 3-hydroxyacyl-CoA dehydrogenase / enoyl-CoA hydratase / 3-hydroxybutyryl-CoA epimerase: J4G43_013330, J4G43_048690.
19) (S)-3-Hydroxyoctanoyl-CoA <=> 3-Oxooctanoyl-CoA. (S)-3-Hydroxyoctanoyl-CoA + NAD+ <=> 3-Oxooctanoyl-CoA + NADH + H+ (R04745, EC 1.1.1.35). Catalysed by 3-hydroxyacyl-CoA dehydrogenase / enoyl-CoA hydratase / 3-hydroxybutyryl-CoA epimerase: J4G43_013330, J4G43_048690; 3-hydroxyacyl-CoA dehydrogenase: J4G43_046790.
20) 3-Oxooctanoyl-CoA <=> Hexanoyl-CoA + Acetyl-CoA. Hexanoyl-CoA + Acetyl-CoA <=> CoA + 3-Oxooctanoyl-CoA (R04747, EC 2.3.1.16). Catalysed by acetyl-CoA acyltransferase: J4G43_007190, J4G43_008990, J4G43_046780.
21) Hexanoyl-CoA <=> trans-Hex-2-enoyl-CoA. Hexanoyl-CoA + FAD <=> trans-Hex-2-enoyl-CoA + FADH2 (R04751, EC 1.3.8.7, 1.3.99.-). Catalysed by acyl-CoA dehydrogenase: J4G43_011085, J4G43_011235, J4G43_016815, J4G43_016850, J4G43_017060, J4G43_021295, J4G43_032540, J4G43_041775, J4G43_049230, J4G43_050040, J4G43_051170, J4G43_051305; acyl-CoA dehydrogenase: J4G43_013320.
22) trans-Hex-2-enoyl-CoA <=> (S)-Hydroxyhexanoyl-CoA. (S)-Hydroxyhexanoyl-CoA <=> trans-Hex-2-enoyl-CoA + H2O (R04749, EC 4.2.1.17). Catalysed by enoyl-CoA hydratase: J4G43_017280; 3-hydroxyacyl-CoA dehydrogenase / enoyl-CoA hydratase / 3-hydroxybutyryl-CoA epimerase: J4G43_013330, J4G43_048690.
23) (S)-Hydroxyhexanoyl-CoA <=> 3-Oxohexanoyl-CoA. (S)-Hydroxyhexanoyl-CoA + NAD+ <=> 3-Oxohexanoyl-CoA + NADH + H+ (R04748, EC 1.1.1.35). Catalysed by 3-hydroxyacyl-CoA dehydrogenase / enoyl-CoA hydratase / 3-hydroxybutyryl-CoA epimerase: J4G43_013330, J4G43_048690; 3-hydroxyacyl-CoA dehydrogenase: J4G43_046790.
24) 3-Oxohexanoyl-CoA <=> Butanoyl-CoA + Acetyl-CoA. Acetyl-CoA + Butanoyl-CoA <=> CoA + 3-Oxohexanoyl-CoA (R01177, EC 2.3.1.16, 2.3.1.9). Catalysed by acetyl-CoA C-acetyltransferase: J4G43_007190, J4G43_008990, J4G43_013325, J4G43_021910, J4G43_022125, J4G43_032070, J4G43_036925, J4G43_046780, J4G43_048685, J4G43_050495.
25) Butanoyl-CoA <=> Crotonoyl-CoA. Butanoyl-CoA + FAD <=> FADH2 + Crotonoyl-CoA (R01175, EC 1.3.8.7, 1.3.99.-). Catalysed by acyl-CoA dehydrogenase: J4G43_011085, J4G43_011235, J4G43_016815, J4G43_016850, J4G43_017060, J4G43_021295, J4G43_032540, J4G43_041775, J4G43_049230, J4G43_050040, J4G43_051170, J4G43_051305; acyl-CoA dehydrogenase: J4G43_013320.
26) Crotonoyl-CoA <=> (S)-3-Hydroxybutanoyl-CoA. (S)-3-Hydroxybutanoyl-CoA <=> Crotonoyl-CoA + H2O (R03026, EC 4.2.1.150, 4.2.1.17). Catalysed by enoyl-CoA hydratase: J4G43_017280; short-chain-enoyl-CoA hydratase: J4G43_026545; 3-hydroxyacyl-CoA dehydrogenase / enoyl-CoA hydratase / 3-hydroxybutyryl-CoA epimerase: J4G43_013330, J4G43_048690.
27) (S)-3-Hydroxybutanoyl-CoA <=> Acetoacetyl-CoA. (S)-3-Hydroxybutanoyl-CoA + NAD+ <=> Acetoacetyl-CoA + NADH + H+ (R01975, EC 1.1.1.35). Catalysed by 3-hydroxyacyl-CoA dehydrogenase / enoyl-CoA hydratase / 3-hydroxybutyryl-CoA epimerase: J4G43_013330, J4G43_048690; 3-hydroxyacyl-CoA dehydrogenase: J4G43_046790.
28) Acetoacetyl-CoA <=> Acetyl-CoA. 2 Acetyl-CoA <=> CoA + Acetoacetyl-CoA (R00238, EC 2.3.1.16, 2.3.1.9). Catalysed by acetyl-CoA C-acetyltransferase: J4G43_007190, J4G43_008990, J4G43_013325, J4G43_021910, J4G43_022125, J4G43_032070, J4G43_036925, J4G43_046780, J4G43_048685, J4G43_050495.

## Citrate cycle (TCA cycle, Krebs cycle) (module M00009, complete in this genome)
1) Acetyl-CoA + Oxaloacetate <=> Citrate. Citrate + CoA <=> Acetyl-CoA + H2O + Oxaloacetate (R00351, EC 2.3.3.1). Catalysed by citrate synthase: gltA (J4G43_029200), J4G43_050240, J4G43_050245.
2) Citrate <=> Isocitrate. Citrate <=> cis-Aconitate + H2O (R01325, EC 4.2.1.3). Catalysed by aconitate hydratase A / 2-methylisocitrate dehydratase: acnA (J4G43_002060). Then: Isocitrate <=> cis-Aconitate + H2O (R01900, EC 4.2.1.3). Catalysed by aconitate hydratase A / 2-methylisocitrate dehydratase: acnA. Alternatively: Citrate <=> Isocitrate (R01324, EC 4.2.1.3). Catalysed by aconitate hydratase A / 2-methylisocitrate dehydratase: acnA.
3) Isocitrate <=> 2-Oxoglutarate. Isocitrate + NADP+ <=> Oxalosuccinate + NADPH + H+ (R01899, EC 1.1.1.42). Catalysed by isocitrate dehydrogenase: J4G43_034360. Then: Oxalosuccinate <=> 2-Oxoglutarate + CO2 (R00268, EC 1.1.1.42). Catalysed by isocitrate dehydrogenase: J4G43_034360. Alternatively: Isocitrate + NADP+ <=> 2-Oxoglutarate + CO2 + NADPH + H+ (R00267, EC 1.1.1.42). Catalysed by isocitrate dehydrogenase: J4G43_034360.
4) 2-Oxoglutarate + Enzyme N6-(lipoyl)lysine => [Dihydrolipoyllysine-residue succinyltransferase] S-succinyldihydrolipoyllysine. 2-Oxoglutarate + Thiamin diphosphate <=> 3-Carboxy-1-hydroxypropyl-ThPP + CO2 (R00621, EC 1.2.4.2). Catalysed by 2-oxoglutarate dehydrogenase E1 component: J4G43_002130. Then: 3-Carboxy-1-hydroxypropyl-ThPP + Enzyme N6-(lipoyl)lysine <=> [Dihydrolipoyllysine-residue succinyltransferase] S-succinyldihydrolipoyllysine + Thiamin diphosphate (R03316, EC 1.2.4.2). Catalysed by 2-oxoglutarate dehydrogenase E1 component: J4G43_002130. Alternatively: 2-Oxoglutarate + Enzyme N6-(lipoyl)lysine <=> [Dihydrolipoyllysine-residue succinyltransferase] S-succinyldihydrolipoyllysine + CO2 (R01700, EC 1.2.4.2). Catalysed by 2-oxoglutarate dehydrogenase E1 component: J4G43_002130.
5) [Dihydrolipoyllysine-residue succinyltransferase] S-succinyldihydrolipoyllysine => Succinyl-CoA + Enzyme N6-(dihydrolipoyl)lysine. Succinyl-CoA + Enzyme N6-(dihydrolipoyl)lysine <=> CoA + [Dihydrolipoyllysine-residue succinyltransferase] S-succinyldihydrolipoyllysine (R02570, EC 2.3.1.61). Catalysed by 2-oxoglutarate dehydrogenase E2 component (dihydrolipoamide succinyltransferase): odhB (J4G43_002135).
6) Enzyme N6-(dihydrolipoyl)lysine <=> Enzyme N6-(lipoyl)lysine. Enzyme N6-(dihydrolipoyl)lysine + NAD+ <=> Enzyme N6-(lipoyl)lysine + NADH + H+ (R07618, EC 1.8.1.4). Catalysed by dihydrolipoyl dehydrogenase: lpdA (J4G43_002150), lpdA (J4G43_028915).
Alternative to steps 4-5: 2-Oxoglutarate <=> Succinyl-CoA. 2 Reduced ferredoxin + Succinyl-CoA + CO2 + 2 H+ <=> 2 Oxidized ferredoxin + 2-Oxoglutarate + CoA (R01197, EC 1.2.7.11, 1.2.7.3). Catalysed by 2-oxoglutarate/2-oxoacid ferredoxin oxidoreductase subunit alpha: J4G43_041525; 2-oxoglutarate/2-oxoacid ferredoxin oxidoreductase subunit beta: J4G43_041530.
7) Succinyl-CoA <=> Succinate. ATP + Succinate + CoA <=> ADP + Orthophosphate + Succinyl-CoA (R00405, EC 6.2.1.5). Catalysed by succinyl-CoA synthetase alpha subunit: sucD (J4G43_002125); succinyl-CoA synthetase beta subunit: sucC (J4G43_002115).
8) Succinate <=> Fumarate. Quinone + Succinate <=> Hydroquinone + Fumarate (R02164, EC 1.3.5.1). Catalysed by succinate dehydrogenase flavoprotein subunit: sdhA (J4G43_001790); succinate dehydrogenase iron-sulfur subunit: J4G43_001785; succinate dehydrogenase cytochrome b subunit: sdhC (J4G43_001800); succinate dehydrogenase membrane anchor subunit: sdhD (J4G43_001795).
9) Fumarate <=> (S)-Malate. (S)-Malate <=> Fumarate + H2O (R01082, EC 4.2.1.2). Catalysed by fumarate hydratase, class I: J4G43_034765; fumarate hydratase, class II: fumC (J4G43_038740).
10) (S)-Malate <=> Oxaloacetate. (S)-Malate + NAD+ <=> Oxaloacetate + NADH + H+ (R00342, EC 1.1.1.37). Catalysed by malate dehydrogenase: mdh (J4G43_002110). Alternatively: (S)-Malate + Quinone <=> Oxaloacetate + Hydroquinone (R00361, EC 1.1.5.4). Catalysed by malate dehydrogenase (quinone): mqo (J4G43_019670).

## Reductive pentose phosphate cycle (Calvin cycle) (module M00165, complete in this genome)
1) CO2 + D-Ribulose 1,5-bisphosphate <=> 3-Phospho-D-glycerate. D-Ribulose 1,5-bisphosphate + CO2 + H2O <=> 2 3-Phospho-D-glycerate (R00024, EC 4.1.1.39). Catalysed by ribulose-bisphosphate carboxylase large chain: J4G43_014270; ribulose-bisphosphate carboxylase small chain: J4G43_014275.
2) 3-Phospho-D-glycerate <=> 3-Phospho-D-glyceroyl phosphate. ATP + 3-Phospho-D-glycerate <=> ADP + 3-Phospho-D-glyceroyl phosphate (R01512, EC 2.7.2.3). Catalysed by phosphoglycerate kinase: J4G43_046205.
3) 3-Phospho-D-glyceroyl phosphate <=> D-Glyceraldehyde 3-phosphate. D-Glyceraldehyde 3-phosphate + Orthophosphate + NAD+ <=> 3-Phospho-D-glyceroyl phosphate + NADH + H+ (R01061, EC 1.2.1.12). Catalysed by glyceraldehyde 3-phosphate dehydrogenase (phosphorylating): gap (J4G43_046200).
4) D-Glyceraldehyde 3-phosphate <=> Glycerone phosphate (R01015, EC 5.3.1.1). Catalysed by triosephosphate isomerase (TIM): tpiA (J4G43_029080).
5) D-Glyceraldehyde 3-phosphate + Glycerone phosphate <=> D-Fructose 1,6-bisphosphate. D-Fructose 1,6-bisphosphate <=> Glycerone phosphate + D-Glyceraldehyde 3-phosphate (R01068, EC 4.1.2.13). Catalysed by fructose-bisphosphate aldolase, class I: J4G43_046215; fructose-bisphosphate aldolase, class II: fba (J4G43_014265), fba (J4G43_046210).
6) D-Fructose 1,6-bisphosphate <=> D-Fructose 6-phosphate. D-Fructose 1,6-bisphosphate + H2O <=> D-Fructose 6-phosphate + Orthophosphate (R00762, EC 3.1.3.11). Catalysed by fructose-1,6-bisphosphatase I: J4G43_014250; fructose-1,6-bisphosphatase II / sedoheptulose-1,7-bisphosphatase: glpX (J4G43_025070).
7) D-Fructose 6-phosphate + D-Glyceraldehyde 3-phosphate <=> D-Erythrose 4-phosphate + D-Xylulose 5-phosphate (R01067, EC 2.2.1.1). Catalysed by transketolase: tkt (J4G43_010585), tkt (J4G43_014260), tkt (J4G43_046195).
8) D-Erythrose 4-phosphate + Glycerone phosphate <=> Sedoheptulose 1,7-bisphosphate. Sedoheptulose 1,7-bisphosphate <=> Glycerone phosphate + D-Erythrose 4-phosphate (R01829, EC 4.1.2.13). Catalysed by fructose-bisphosphate aldolase, class I: J4G43_046215; fructose-bisphosphate aldolase, class II: fba.
9) From the product of step 7: D-Erythrose 4-phosphate + D-Fructose 6-phosphate <=> Sedoheptulose 7-phosphate + D-Glyceraldehyde 3-phosphate. Sedoheptulose 7-phosphate + D-Glyceraldehyde 3-phosphate <=> D-Erythrose 4-phosphate + D-Fructose 6-phosphate (R08575, EC 2.2.1.2). Catalysed by transaldolase: tal (J4G43_010610); transaldolase / glucose-6-phosphate isomerase: J4G43_041600.
10) From the product of step 8: Sedoheptulose 1,7-bisphosphate <=> Sedoheptulose 7-phosphate. Sedoheptulose 1,7-bisphosphate + H2O <=> Sedoheptulose 7-phosphate + Orthophosphate (R01845, EC 3.1.3.11, 3.1.3.37). Catalysed by fructose-1,6-bisphosphatase II / sedoheptulose-1,7-bisphosphatase: glpX.
11) Sedoheptulose 7-phosphate + D-Glyceraldehyde 3-phosphate <=> D-Ribose 5-phosphate + D-Xylulose 5-phosphate (R01641, EC 2.2.1.1). Catalysed by transketolase: tkt.
12) D-Ribose 5-phosphate <=> D-Ribulose 5-phosphate (R01056, EC 5.3.1.6). Catalysed by ribose 5-phosphate isomerase A: rpiA (J4G43_020600); ribose 5-phosphate isomerase B: rpiB (J4G43_022965).
13) From the product of step 11: D-Xylulose 5-phosphate <=> D-Ribulose 5-phosphate. D-Ribulose 5-phosphate <=> D-Xylulose 5-phosphate (R01529, EC 5.1.3.1). Catalysed by ribulose-phosphate 3-epimerase: rpe (J4G43_014285), rpe (J4G43_034050).
14) D-Ribulose 5-phosphate <=> D-Ribulose 1,5-bisphosphate. ATP + D-Ribulose 5-phosphate <=> ADP + D-Ribulose 1,5-bisphosphate (R01523, EC 2.7.1.19). Catalysed by phosphoribulokinase: J4G43_014255.

## Tetrahydrofolate biosynthesis, GTP => THF (module M00126, complete in this genome)
1) GTP <=> Formamidopyrimidine nucleoside triphosphate. GTP + H2O <=> Formamidopyrimidine nucleoside triphosphate (R00428, EC 3.5.4.16). Catalysed by GTP cyclohydrolase IA: folE (J4G43_017035), folE (J4G43_033165).
2) Formamidopyrimidine nucleoside triphosphate <=> 2,5-Diaminopyrimidine nucleoside triphosphate. Formamidopyrimidine nucleoside triphosphate + H2O <=> 2,5-Diaminopyrimidine nucleoside triphosphate + Formate (R05046, EC 3.5.4.16). Catalysed by GTP cyclohydrolase IA: folE.
3) 2,5-Diaminopyrimidine nucleoside triphosphate <=> 2,5-Diamino-6-(5'-triphosphoryl-3',4'-trihydroxy-2'-oxopentyl)-amino-4-oxopyrimidine (R05048, EC 3.5.4.16). Catalysed by GTP cyclohydrolase IA: folE.
4) 2,5-Diamino-6-(5'-triphosphoryl-3',4'-trihydroxy-2'-oxopentyl)-amino-4-oxopyrimidine <=> 7,8-Dihydroneopterin 3'-triphosphate. 7,8-Dihydroneopterin 3'-triphosphate + H2O <=> 2,5-Diamino-6-(5'-triphosphoryl-3',4'-trihydroxy-2'-oxopentyl)-amino-4-oxopyrimidine (R04639, EC 3.5.4.16). Catalysed by GTP cyclohydrolase IA: folE.
5) 7,8-Dihydroneopterin 3'-triphosphate <=> Dihydroneopterin phosphate. Reaction R04638. No gene is listed for this step.
6) Dihydroneopterin phosphate <=> 7,8-Dihydroneopterin. Reaction R04621. No gene is listed for this step.
Alternative to steps 5-6: 7,8-Dihydroneopterin 3'-triphosphate <=> 7,8-Dihydroneopterin. 7,8-Dihydroneopterin 3'-triphosphate + 3 H2O <=> 7,8-Dihydroneopterin + 3 Orthophosphate (R04620, EC 3.1.3.1). Catalysed by alkaline phosphatase: J4G43_001745; alkaline phosphatase D: J4G43_001680.
